Peptide metabolism in Escherichia coli DEC8C
Subsystem of AGORA2 Escherichia coli DEC8C, a genome-scale metabolic model of Escherichia coli DEC8C, version 2.01. It holds 18 reactions and 10 genes.

reaction | equation | compartment | EC | gene rule | PMID
ALAASP1c: Hydrolysis of L-alanyl-L-aspartate | L-alanyl-L-aspartate + H2O <=> L-alanine + L-aspartate | cytosol | 3.4.11.23 | (WP_001018204.1 or ECDEC8C_RS01540) or ECDEC8C_RS29305 or ECDEC8C_RS18425 or ECDEC8C_RS06305 or ECDEC8C_RS02205 or ECDEC8C_RS05755 or (ECDEC8C_RS19115 or WP_000133582.1) or (ECDEC8C_RS00195 or ECDEC8C_RS05755) | -
ALAGLN1c: Hydrolysis of L-alanyl-L-glutamine | L-alanyl-L-glutamine + H2O <=> L-alanine + L-glutamine | cytosol | 3.4.11.23 | (ECDEC8C_RS01540 or WP_001018204.1) or ECDEC8C_RS29305 or ECDEC8C_RS18425 or ECDEC8C_RS06305 or ECDEC8C_RS02205 or ECDEC8C_RS05755 or (WP_000133582.1 or ECDEC8C_RS19115) or (ECDEC8C_RS05755 or ECDEC8C_RS00195) | -
ALAGLU1c: Hydrolysis of L-alanyl-L-glutamate | L-alanyl-L-glutamate + H2O <=> L-alanine + L-glutamate | cytosol | 3.4.11.23 | (WP_001018204.1 or ECDEC8C_RS01540) or ECDEC8C_RS29305 or ECDEC8C_RS18425 or ECDEC8C_RS06305 or ECDEC8C_RS02205 or ECDEC8C_RS05755 or (WP_000133582.1 or ECDEC8C_RS19115) or (ECDEC8C_RS05755 or ECDEC8C_RS00195) | -
ALAGLY1c: Hydrolysis of L-alanylglycine | L-alanylglycine + H2O <=> L-alanine + Glycine | cytosol | 3.4.11.23 | (ECDEC8C_RS01540 or WP_001018204.1) or ECDEC8C_RS29305 or ECDEC8C_RS18425 or ECDEC8C_RS06305 or ECDEC8C_RS02205 or ECDEC8C_RS05755 or (ECDEC8C_RS19115 or WP_000133582.1) or (ECDEC8C_RS00195 or ECDEC8C_RS05755) | -
ALAHIS1c: Hydrolysis of L-alanyl-L-histidine | L-alanyl-L-histidine + H2O <=> L-alanine + L-histidine | cytosol | 3.4.11.23 | (WP_001018204.1 or ECDEC8C_RS01540) or ECDEC8C_RS29305 or ECDEC8C_RS18425 or ECDEC8C_RS06305 or ECDEC8C_RS02205 or ECDEC8C_RS05755 or (ECDEC8C_RS19115 or WP_000133582.1) or (ECDEC8C_RS00195 or ECDEC8C_RS05755) | -
ALALEU1c: Hydrolysis of L-alanyl-L-leucine | L-alanyl-L-leucine + H2O <=> L-alanine + L-leucine | cytosol | 3.4.11.23 | (WP_001018204.1 or ECDEC8C_RS01540) or ECDEC8C_RS29305 or ECDEC8C_RS18425 or ECDEC8C_RS06305 or ECDEC8C_RS02205 or ECDEC8C_RS05755 or (WP_000133582.1 or ECDEC8C_RS19115) or (ECDEC8C_RS00195 or ECDEC8C_RS05755) | -
ALATHR1c: Hydrolysis of L-alanyl-L-threonine | L-alanyl-L-threonine + H2O <=> L-alanine + L-threonine | cytosol | 3.4.11.23 | (ECDEC8C_RS01540 or WP_001018204.1) or ECDEC8C_RS29305 or ECDEC8C_RS18425 or ECDEC8C_RS06305 or ECDEC8C_RS02205 or ECDEC8C_RS05755 or (WP_000133582.1 or ECDEC8C_RS19115) or (ECDEC8C_RS05755 or ECDEC8C_RS00195) | -
METALA1c: Hydrolysis of L-methionyl-L-alanine | H2O + L-methionyl-L-alanine <=> L-alanine + L-methionine | cytosol | 3.4.11.23 | (ECDEC8C_RS01540 or WP_001018204.1) or ECDEC8C_RS29305 or ECDEC8C_RS18425 or ECDEC8C_RS06305 or ECDEC8C_RS02205 or ECDEC8C_RS05755 or (ECDEC8C_RS19115 or WP_000133582.1) or (ECDEC8C_RS05755 or ECDEC8C_RS00195) | -
GLYMET1c: Hydrolysis of Glycyl-L-methionine | Glycyl-L-methionine + H2O <=> Glycine + L-methionine | cytosol | 3.4.11.23 | (ECDEC8C_RS01540 or WP_001018204.1) or ECDEC8C_RS29305 or ECDEC8C_RS18425 or ECDEC8C_RS06305 or ECDEC8C_RS02205 or ECDEC8C_RS05755 or (WP_000133582.1 or ECDEC8C_RS19115) or (ECDEC8C_RS05755 or ECDEC8C_RS00195) | -
GLYASN1c: Hydrolysis of Glycyl-L-asparagine | Glycyl-L-asparagine + H2O <=> L-asparagine + Glycine | cytosol | 3.4.11.23 | (WP_001018204.1 or ECDEC8C_RS01540) or ECDEC8C_RS29305 or ECDEC8C_RS18425 or ECDEC8C_RS06305 or ECDEC8C_RS02205 or ECDEC8C_RS05755 or (WP_000133582.1 or ECDEC8C_RS19115) or (ECDEC8C_RS00195 or ECDEC8C_RS05755) | -
GLYASP1c: Hydrolysis of Glycyl-L-aspartate | Glycyl-L-aspartate + H2O <=> L-aspartate + Glycine | cytosol | 3.4.11.23 | (ECDEC8C_RS01540 or WP_001018204.1) or ECDEC8C_RS29305 or ECDEC8C_RS18425 or ECDEC8C_RS06305 or ECDEC8C_RS02205 or ECDEC8C_RS05755 or (WP_000133582.1 or ECDEC8C_RS19115) or (ECDEC8C_RS05755 or ECDEC8C_RS00195) | -
GLYGLN1c: Hydrolysis of Glycyl-L-glutamine | Glycyl-L-glutamine + H2O <=> L-glutamine + Glycine | cytosol | 3.4.11.23 | (ECDEC8C_RS01540 or WP_001018204.1) or ECDEC8C_RS29305 or ECDEC8C_RS18425 or ECDEC8C_RS06305 or ECDEC8C_RS02205 or ECDEC8C_RS05755 or (WP_000133582.1 or ECDEC8C_RS19115) or (ECDEC8C_RS05755 or ECDEC8C_RS00195) | -
GLYGLU1c: Hydrolysis of Glycyl-L-glutamate | Glycyl-L-glutamate + H2O <=> L-glutamate + Glycine | cytosol | 3.4.11.23 | (ECDEC8C_RS01540 or WP_001018204.1) or ECDEC8C_RS29305 or ECDEC8C_RS18425 or ECDEC8C_RS06305 or ECDEC8C_RS02205 or ECDEC8C_RS05755 or (ECDEC8C_RS19115 or WP_000133582.1) or (ECDEC8C_RS05755 or ECDEC8C_RS00195) | -
GLYLEUHYDROc: Hydrolysis of Glycylleucine | Glycylleucine + H2O <=> Glycine + L-leucine | cytosol | 3.4.11.2 | (WP_001018204.1 or ECDEC8C_RS01540) or ECDEC8C_RS29305 or ECDEC8C_RS18425 or ECDEC8C_RS06305 or ECDEC8C_RS02205 or ECDEC8C_RS05755 or (WP_000133582.1 or ECDEC8C_RS19115) or (ECDEC8C_RS00195 or ECDEC8C_RS05755) | -
GLYPHEHYc: Hydrolysis of Glycylphenylalanine | Glycylphenylalanine + H2O <=> Glycine + L-phenylalanine | cytosol | 3.4.11.2 | (ECDEC8C_RS01540 or WP_001018204.1) or ECDEC8C_RS29305 or ECDEC8C_RS18425 or ECDEC8C_RS06305 or ECDEC8C_RS02205 or ECDEC8C_RS05755 or (WP_000133582.1 or ECDEC8C_RS19115) or (ECDEC8C_RS00195 or ECDEC8C_RS05755) | -
GLYPROPRO1c: Hydrolysis of Prolylglycine | Glycylproline + H2O <=> Glycine + L-proline | cytosol | 3.4.13.18 | (WP_001018204.1 or ECDEC8C_RS01540) or ECDEC8C_RS29305 or ECDEC8C_RS18425 or ECDEC8C_RS06305 or ECDEC8C_RS02205 or ECDEC8C_RS05755 or (ECDEC8C_RS19115 or WP_000133582.1) or (ECDEC8C_RS00195 or ECDEC8C_RS05755) | -
GLYTYR1c: Hydrolysis of Glycyl-L-tyrosine | Glycyl-L-tyrosine + H2O <=> Glycine + L-tyrosine | cytosol | 3.4.11.23 | (ECDEC8C_RS01540 or WP_001018204.1) or ECDEC8C_RS29305 or ECDEC8C_RS18425 or ECDEC8C_RS06305 or ECDEC8C_RS02205 or ECDEC8C_RS05755 or (WP_000133582.1 or ECDEC8C_RS19115) or (ECDEC8C_RS00195 or ECDEC8C_RS05755) | -
AMPTASEGC: Gly-Cys aminopeptidase | Gly-Cys + H2O => L-cysteine + Glycine | cytosol | - | (ECDEC8C_RS01540 or WP_001018204.1) or ECDEC8C_RS29305 or ECDEC8C_RS18425 or ECDEC8C_RS06305 or ECDEC8C_RS02205 or ECDEC8C_RS05755 or (ECDEC8C_RS19115 or WP_000133582.1) or (ECDEC8C_RS00195 or ECDEC8C_RS05755) | -

Genes: WP_001018204.1, ECDEC8C_RS01540, ECDEC8C_RS29305, ECDEC8C_RS18425, ECDEC8C_RS06305, ECDEC8C_RS02205, ECDEC8C_RS05755, ECDEC8C_RS19115, WP_000133582.1, ECDEC8C_RS00195